Nicotinate and nicotinamide metabolism in Borrelia turicatae
Subsystem of 142.3 (emmamglass/Bacterial_Pathogens_GENRE_Database), a genome-scale metabolic model of Borrelia turicatae. It holds 7 reactions and 7 genes.
The model file names no subsystems; reactions are grouped by the subsystem or pathway that their identifiers have in BiGG, VMH, KEGG or MetaCyc, so a group may be only a fragment of its pathway.
The model names genes by KEGG entries, such as btu:BT0635. These are probably homologs, not this organism's own genes.

reaction | equation | compartment | EC | gene rule | PMID
rxn31946_c: Nicotinate Phosphoribosyltransferase | Nicotinate ribonucleotide + PPi ⇌ PRPP + Niacin | cytosol | 2.4.2.11 | btu:BT0635 or aaxa:NCTC10138_01451 | -
rxn38696_c: Rxnbwi-19.X | NAD + ATP ⇌ NADP + ADP + H+ | cytosol | 2.7.1.23 | btu:BT0311 | -
rxn35310_c: Atp:Nicotinamide-Nucleotide Adenylyltransferase, Nucleus | ATP + Nicotinate ribonucleotide → PPi + Deamido-NAD | cytosol | 2.7.7.1, 2.7.7.18 | btu:BT0782 or smf:Smon_0517 or bdq:CIK05_15660 | -
rxn33083_c: Nad(+) Synthase (Glutamine-Hydrolysing) | Deamido-NAD + H2O + ATP + L-Glutamine → NAD + PPi + AMP + L-Glutamate + 2 H+ | cytosol | 6.3.5.1 | btu:BT0522 | -
rxn01671_c: ATP:N-ribosylnicotinamide 5'-phosphotransferase | N-Ribosylnicotinamide + ATP ⇌ ADP + H+ + Nicotinamide ribonucleotide | cytosol | 2.7.1.22 | smf:Smon_0517 | -
rxn35311_c: Atp:Nicotinamide-Nucleotide Adenylyltransferase, Nucleus | ATP + Nicotinamide ribonucleotide ⇌ NAD + PPi | cytosol | 2.7.7.1, 2.7.7.18 | btu:BT0782 or smf:Smon_0517 or bdq:CIK05_15660 | -
rxn00940_c: Nicotinamide D-ribonucleotide phosphoribohydrolase | H2O + Nicotinamide ribonucleotide ⇌ H+ + ribose-5-phosphate + Nicotinamide | cytosol | 3.2.2.14, 3.2.2.6 | - | -

Genes: btu:BT0635, aaxa:NCTC10138_01451, btu:BT0311, btu:BT0522, btu:BT0782, smf:Smon_0517, bdq:CIK05_15660